Cardiolipin Biosynthesis CL(15:1(11Z)/15:1(11Z)/16:1(9Z)/26:1(9Z)) (SMP0011013, PW011871)

Organism: Saccharomyces cerevisiae
Category: Metabolite Pathway / Metabolic

Description
The biosynthesis of cardiolipin (CL) begins in the endoplasmic reticulum. Glycerone phosphate interacts with an NADPH resulting in the release of NADP and glycerol 3-phosphate. Glycerol 3-phosphate reacts with glycerol-3-phosphate O-acyltransferase resulting in the release of 1-acyl-sn-glycerol 3-phosphate (lysophosphatidic acid or LysoPA). The resulting compound reacts with an acyl-CoA via lysophosphatidate acyltransferase, resulting in the release of a phosphatidic acid (PA or 1,2-diacyl-sn-glycerol 3-phosphate). Phosphatidic acid is transported to the mitochondrial outer membrane. Once in, it gets transported into the mitochondrial inner membrane. The phosphatidic acid reacts with cytidine triphosphate through a phosphatidate cytidyltransferase resulting in the release of a CDP-diacylglycerol (CDP-DG). The resulting compound reacts with a glycerol 3-phosphate through a CDP-diacylglycerol-glycerol-3-phosphate 3-phosphatidyltransferase resulting in the release of cytidine monophosphate and phosphatidylglycerophosphate (PGP). PGP reacts with phosphatidylglycerophosphatase GEP4 resulting in the release of phosphatidylglycerol (PG). PG reacts with a CDP-DG through a cardiolipin synthase resulting in the release of CL and cytidine monophosphate. Cardiolipin remodelling begins with the removal of an acyl chain to form 1-monolysocardiolipin (1-MLCL) via the lipase Cld1p. This is followed by the enzyme Taz1p transferring an acyl chain from a phospholipid (e.g. phosphatidylcholine) to reform cardiolipin.

Proteins
Glycerol-3-phosphate O-acyltransferase 2 (GPT2, P36148); Glycerol-3-phosphate O-acyltransferase 1 (SCT1, P32784); acyl-CoA:lyso-phospholipid acyltransferase (ALE1, Q08548); Probable 1-acyl-sn-glycerol-3-phosphate acyltransferase (SLC1, P33333); Lipase 4 (TGL4, P36165); Lysophosphatidic acid:oleoyl-CoA acyltransferase 1 (LOA1, Q06508); Lipase 5 (TGL5, Q12043); CDP-diacylglycerol--glycerol-3-phosphate 3-phosphatidyltransferase (PGS1, P25578); Phosphatidate cytidylyltransferase, mitochondrial (TAM41, P53230); Phosphatidylglycerophosphatase GEP4, mitochondrial (GEP4, P38812); Protein UPS1, mitochondrial (UPS1, Q05776); Mitochondrial distribution and morphology protein 34 (MDM34, P53083); Phosphatidate cytidylyltransferase (CDS1, P38221); Mitochondrial distribution and morphology protein 35 (MDM35, O60200); Maintenance of mitochondrial morphology protein 1 (MMM1, P41800); Mitochondrial distribution and morphology protein 10 (MDM10, P18409); Mitochondrial distribution and morphology protein 12 (MDM12, Q92328); Cardiolipin synthase (CMP-forming) (CRD1, Q07560); lipase Cldp1 (CENPK1137D_3078, N1P9W4); transacylase Taz1p (CENPK1137D_1833, N1NWI7)

Metabolites
(2E)-Hexadecenoyl-CoA; 1-MLCL(0:0/16:0/16:0/16:0); 1-palmitoylglycerol 3-phosphate; 2-MLCL(16:0/16:0/16:0/0:0); CDP-DG(15:1(11Z)/15:1(11Z)); CDP-DG(16:1(9Z)/26:1(9Z)); CL(15:1(11Z)/15:1(11Z)/16:1(9Z)/26:1(9Z)); Coenzyme A; Cytidine monophosphate; Cytidine triphosphate; Glycerol 3-phosphate; Glycerone phosphate; Hydrogen Ion; NADP; NADPH; PA(15:1(11Z)/15:1(11Z)); PG(15:1(11Z)/15:1(11Z)); PGP(15:1(11Z)/15:1(11Z)); Palmityl-CoA; Phosphate; Pyrophosphate; Water

Steps
1. Hydrogen Ion + Glycerone phosphate + NADPH => NADP + Glycerol 3-phosphate
2. (2E)-Hexadecenoyl-CoA + Glycerol 3-phosphate => Coenzyme A + 1-palmitoylglycerol 3-phosphate; catalyst: Glycerol-3-phosphate O-acyltransferase (GPT2, SCT1)
3. Palmityl-CoA + 1-palmitoylglycerol 3-phosphate => Coenzyme A + PA(15:1(11Z)/15:1(11Z)); catalyst: oleoyl-CoA: lysophosphatidate acyltransferase (LOA1, ALE1, TGL4, SLC1, TGL5)
4. Transport: PA(15:1(11Z)/15:1(11Z)) [Mitochondrial Outer Membrane] => PA(15:1(11Z)/15:1(11Z)) [Inner Membrane]; transporter: Ups1/Mdm35p heterodimer (UPS1, MDM35)
5. Transport: PA(15:1(11Z)/15:1(11Z)) [Endoplasmic Reticulum] => PA(15:1(11Z)/15:1(11Z)) [Mitochondrial Outer Membrane]; transporter: ERMES COMPLEX (MMM1, MDM12, MDM10, MDM34)
6. Cytidine triphosphate + PA(15:1(11Z)/15:1(11Z)) + Hydrogen Ion => CDP-DG(15:1(11Z)/15:1(11Z)) + Pyrophosphate; catalyst: Phosphatidate cytidylyltransferase (CDS1, TAM41); EC 2.7.7.41
7. CDP-DG(15:1(11Z)/15:1(11Z)) + Glycerol 3-phosphate => Cytidine monophosphate + Hydrogen Ion + PGP(15:1(11Z)/15:1(11Z)); catalyst: CDP-diacylglycerol--glycerol-3-phosphate 3-phosphatidyltransferase (PGS1); EC 2.7.8.5
8. Water + PGP(15:1(11Z)/15:1(11Z)) => PG(15:1(11Z)/15:1(11Z)) + Phosphate; catalyst: Phosphatidylglycerophosphatase GEP4, mitochondrial (GEP4); EC 3.1.3.27
9. PG(15:1(11Z)/15:1(11Z)) + CDP-DG(16:1(9Z)/26:1(9Z)) => Cytidine monophosphate + Hydrogen Ion + CL(15:1(11Z)/15:1(11Z)/16:1(9Z)/26:1(9Z)); catalyst: Cardiolipin synthase (CMP-forming) (CRD1); EC 2.7.8.41
10. CL(15:1(11Z)/15:1(11Z)/16:1(9Z)/26:1(9Z)) => CL(15:1(11Z)/15:1(11Z)/16:1(9Z)/26:1(9Z)) (the change is not specified)
11. CL(15:1(11Z)/15:1(11Z)/16:1(9Z)/26:1(9Z)) => 1-MLCL(0:0/16:0/16:0/16:0); catalyst: lipase Cldp1 (CENPK1137D_3078)
12. 1-MLCL(0:0/16:0/16:0/16:0) => 2-MLCL(16:0/16:0/16:0/0:0)
13. 2-MLCL(16:0/16:0/16:0/0:0) => 2-MLCL(16:0/16:0/16:0/0:0) (the change is not specified)
14. 2-MLCL(16:0/16:0/16:0/0:0) => CL(15:1(11Z)/15:1(11Z)/16:1(9Z)/26:1(9Z)); catalyst: transacylase Taz1p (CENPK1137D_1833)

References
PMID 8196651, PMID 7961476, PMID 15210723, PMID 7476212, PMID 8789261, PMID 9169874, PMID 11544256, PMID 8196765, PMID 24374639, PMID 7608137, PMID 1332308, PMID 8972579, PMID 8203164